Pathway: Fructose and mannose metabolism - Mesorhizobium sp. 131-2-1
KEGG pathway mesx00051
Organism: Mesorhizobium sp. 131-2-1
The steps and any description are KEGG's general ones. This genome's genes are matched to them by orthology.
Only part of this genome's gene assignments is listed here.
Class: Metabolism > Carbohydrate metabolism

[Reactions]
* GDP-mannose => GDP-4-dehydro-6-deoxy-D-mannose. GDP-mannose <=> GDP-4-dehydro-6-deoxy-D-mannose + H2O (R00888, EC 4.2.1.47). Catalysed by GDPmannose 4,6-dehydratase: gmd_3 (MesoLj131a_64050).
* D-Fructose 6-phosphate => D-Fructose 1,6-bisphosphate. ATP + D-Fructose 6-phosphate <=> ADP + D-Fructose 1,6-bisphosphate (R00756, EC 2.7.1.11). Catalysed by ATP-dependent phosphofructokinase / diphosphate-dependent phosphofructokinase: pfp (MesoLj131a_03690).
* D-Fructose 6-phosphate <=> D-Fructose 1,6-bisphosphate. Diphosphate + D-Fructose 6-phosphate <=> Orthophosphate + D-Fructose 1,6-bisphosphate (R00764, EC 2.7.1.90). Catalysed by ATP-dependent phosphofructokinase / diphosphate-dependent phosphofructokinase: pfp.
* D-Glyceraldehyde 3-phosphate <=> Glycerone phosphate (R01015, EC 5.3.1.1). Catalysed by triosephosphate isomerase (TIM): tpiA_1 (MesoLj131a_34160).
* L-Rhamnose <=> L-Rhamnulose (R02437, EC 5.3.1.14). Catalysed by L-rhamnose isomerase / sugar isomerase: MesoLj131a_64950.
